A KEGG organism pathway
Organism: Pseudomonas bubulae (Prokaryotes > Bacteria > other Gammaproteobacteria > Pseudomonas)
Genes are placed on KEGG's reference pathway by orthology. The organism may not use every step.
Only part of this genome's gene assignments is listed here.

## Reaction sequence 1
Step 1: Nitrate => Nitrite. Nitrite + Acceptor + H2O <=> Nitrate + Reduced acceptor (R00798, EC 1.7.99.-). Catalysed by assimilatory nitrate reductase catalytic subunit: V6B39_00655.
Step 2: Nitrite => Ammonia. Ammonia + 3 NAD+ + 2 H2O <=> Nitrite + 3 NADH + 3 H+ (R00787, EC 1.7.1.4). Catalysed by nitrite reductase [NAD(P)H] small subunit: nirD (V6B39_00650); nitrite reductase [NAD(P)H] large subunit: nirB (V6B39_00645). Alternatively: Ammonia + 3 NADP+ + 2 H2O <=> Nitrite + 3 NADPH + 3 H+ (R00789, EC 1.7.1.4). Catalysed by nitrite reductase [NAD(P)H] small subunit: nirD; nitrite reductase [NAD(P)H] large subunit: nirB.

Name of this pathway: Nitrogen cycle - Pseudomonas bubulae
KEGG pathway pbub01310
Class: Pathway map

This map is essentially the same as map00910 Nitrogen metabolism, but an emphasis here is how chemical compounds are transformed as a biogeochemical cycle and how different microorganisms are involved in specific transformation processes represented by KEGG module M numbers. They include: nitrogen fixation of converting atmospheric nitrogen to ammonia by diazotrophs, such as Rhizobium and Klebsiella, nitrification or oxidation of ammonia to nitrite and nitrate by denitrifying bacteria, such as Nitrosospira, denitrification or reduction of nitrate ultimately to molecular nitrogen by denitrifying bacteria, such as Pseudomonas, dissimilatory nitrate reduction from nitrate to ammonia by many bacteria including Enterobacteria, and annamox or anaerobic ammonium oxidation for conversion of nitrite and ammonium ion directly to molecular nitrogen by certain Planctomycetota. In the nitrogen cycle, eukaryotes are involved only in the energy-consuming assimilatory nitrate reduction. More details of organism groups responsible for each transformation step can be viewed from Taxonomy mapping.

## Modules complete in this genome
  Assimilatory nitrate reduction, nitrate => ammonia (M00531)
